Roseobacter-litoralis-strain-B14-M9 (27410/27410-2020-group-project-group11_-roseobacter): genome-scale metabolic model of Roseobacter litoralis
File Roseobacter-litoralis-strain-B14-M9.xml in the GitHub repository 27410/27410-2020-group-project-group11_-roseobacter.
Description: This model was built with CarveMe version 1.4.0

The model has 2121 reactions, 1475 metabolites and 1091 genes. Metabolites by compartment: cytosol 1007, periplasm 258, extracellular space 210.
The model file names no subsystems; reactions are grouped by the subsystem or pathway that their identifiers have in BiGG, VMH, KEGG or MetaCyc, so a group may be only a fragment of its pathway.

Subsystems (reactions, genes):
- Exchange and demand reactions: 206, 0
- Transport, Inner Membrane: 167, 164
- Cofactor and Prosthetic Group Biosynthesis: 136, 110
- Glycerophospholipid metabolism: 135, 18
- Alternate Carbon Metabolism: 125, 122
- Cell Envelope Biosynthesis: 117, 47
- Transport: 112, 139
- Nucleotide Salvage Pathway: 109, 58
- Transport, Outer Membrane Porin: 104, 4
- Membrane Lipid Metabolism: 61, 43
- Oxidative Phosphorylation: 47, 45
- Lipopolysaccharide Biosynthesis / Recycling: 42, 17
- Arginine and proline metabolism: 39, 36
- Inorganic Ion Transport and Metabolism: 34, 34
- Transport, Outer Membrane: 33, 8
- Murein Recycling: 29, 23
- Transport, extracellular: 28, 24
- Reactions with no subsystem: 22, 15
- Glycolysis / Gluconeogenesis: 21, 36
- Purine and Pyrimidine Biosynthesis: 20, 18
- Tyrosine, Tryptophan, and Phenylalanine Metabolism: 20, 27
- Valine, leucine, and isoleucine metabolism: 19, 23
- Methionine Metabolism: 18, 16
- Lysine metabolism: 16, 10
- Citric Acid Cycle: 15, 24
- Histidine metabolism: 15, 15
- Fatty acid synthesis: 15, 11
- Folate Metabolism: 15, 17
- PHAs Metabolism: 14, 2
- Pyruvate metabolism: 13, 15
- Nitrogen metabolism: 13, 14
- Amino acids and related molecules: 13, 6
- Aromatic Compounds Degradation, Toluene Pathway: 12, 2
- Cysteine Metabolism: 12, 22
- Carbohydrates and related molecules: 12, 11
- Threonine and Lysine Metabolism: 12, 14
- Pentose phosphate pathway: 12, 10
- Murein Biosynthesis: 12, 8
- Glycine and Serine Metabolism: 11, 16
- Aromatic Compounds Degradation, B Ketoadipate pathway: 10, 9
- Membrane Metabolism: 10, 1
- Aromatic Compound degradation: 8, 5
- Energy Metabolism: 8, 6
- Valine, leucine and isoleucine degradation: 7, 4
- Fatty Acid Metabolism: 7, 2
- Phosphate and sulfur: 7, 1
- 4 hydroxyphenylacetate catabolism: 6, 4
- Tyrosine metabolism: 6, 5
- Nucleotides and nucleic acids: 6, 6
- Central Metabolism: 6, 8
- Anaplerotic Reactions: 6, 8
- Amino Acid Metabolism: 5, 4
- Polyprenyl Metabolism: 5, 2
- Glutamate metabolism: 5, 12
- NAD Metabolism: 5, 4
- Lipids: 4, 10
- Vitamins and Cofactor Biosynthesis: 4, 4
- TCA cycle: 4, 7
- Methylglyoxal Metabolism: 4, 4
- Sulfur metabolism: 4, 3
- ATP-driven transport: 4, 13
- Respiratory chain: 4, 3
- Glycine, serine and threonine metabolism: 4, 3
- Putative Transporters: 4, 1
- Glycine, serine, alanine, and threonine metabolism: 4, 4
- Glycolysis: 3, 3
- Aromatic Acid Breakdown: 3, 2
- Fatty Acid Degradation: 3, 5
- Propanoate metabolism: 3, 3
- Butanoate metabolism: 3, 2
- Nucleotide Metabolism: 3, 3
- Alanine and Aspartate Metabolism: 3, 9
- Glycerolipid metabolism: 3, 4
- Redox Metabolism: 3, 3
- Other Amino Acid Metabolism: 3, 5
- Pyrimidine catabolism: 3, 3
- Fatty acid activation: 3, 4
- Fructose and mannose metabolism: 3, 3
- Photosynthesis: 3, 3
- Glyoxylate Metabolism: 3, 6
- Glyoxylate and dicarboxylate metabolism: 3, 7
- Phenylalanine metabolism: 3, 7
- Nucleotides: 2, 3
- Alternate Carbon and Nitrogen source, Amines and Polyamines Metabolism: 2, 3
- Glycerolipid Synthesis: 2, 1
- Folate biosynthesis: 2, 1
- Riboflavin metabolism: 2, 3
- Galactose metabolism: 2, 1
- Purine metabolism: 2, 1
- Glutathione metabolism: 2, 2
- Starch and sucrose metabolism: 2, 1
- Mannitol Metabolism: 2, 1
- Oxidoreduction of electron transfer metabolites: 2, 5
- Biomass and maintenance functions: 2, 2
- Gluconeogenesis: 2, 2
- Respiration: 2, 2
- Benzoate degradation: 1, 2
- Vitamins & Cofactor Biosynthesis: 1, 1
- Alternate Carbon, Butanediol Metabolism: 1, 2
- Purine metabolism (De novo): 1, 2
- IMP Biosynthesis: 1, 2
- Stickland Reaction: 1, 1
- Cellulose Metabolism: 1, 0
- Methanogenesis: 1, 3
- UTP/CTP de novo Synthesis: 1, 0
- Phenylacetyl-CoA pathway: 1, 3
- Methane metabolism: 1, 4
- Wood Ljungadhl Pathway: 1, 1
- Iron uptake and metabolism: 1, 1
- Membrane bioenergetics: 1, 0
- One carbon pool by folate: 1, 4
- Calvin cycle/Pentose phosphate pathway: 1, 1
- Hydrogen production: 1, 1
- Terpenoid backbone biosynthesis: 1, 1
- Fatty acid elongation: 1, 7
- Channel-type facilitator: 1, 5
- Mannan Metabolism: 1, 0
- Inositol phosphate metabolism: 1, 2
- 1 2 Propanediol Catabolism: 1, 1
- Inositol Metabolism: 1, 1
- Other: 1, 0
- ORN transport: 1, 4
- Vitamin B6 metabolism: 1, 1
- Pyridoxine Metabolism: 1, 1
- Raffinose Metabolism: 1, 1
- Alternate Carbon source: 1, 1
- PEP-dependent transporter: 1, 1
- Secondary transporters: 1, 0
- Alanine, aspartate and glutamate metabolism: 1, 1
- SUCC transport: 1, 1
- Cofactor and Prosthetic Group Metabolism: 1, 3
- Pyrimidine metabolism: 1, 1
- Tryptophan metabolism: 1, 5
- UREA CYCLE: 1, 7
- Transport, ABC system: 1, 5

Biomass reaction Biomass reaction: 0.000215957 10-Formyltetrahydrofolate + 0.497466 L-Alanine + 0.000215957 S-Adenosyl-L-methionine + 0.286451 L-Arginine + 0.233442 L-Asparagine + 0.233442 L-Aspartate + 52.4155 ATP + 0.00504062 Calcium + 0.00504062 Chloride + 0.000557809 Coenzyme A + 9.68419e-05 Co2+ + 0.129292 CTP + 0.000686609 Cu2+ + 0.0886878 L-Cysteine + 0.0253397 DATP + 0.0261638 DCTP + 0.0261638 DGTP + 0.0253397 DTTP + 0.000215957 Flavin adenine dinucleotide oxidized + 0.00650293 Fe2+ + 0.00756142 Fe3+ + 0.254849 L-Glutamine + 0.254849 L-Glutamate + 0.59329 Glycine + 0.208303 GTP + 47.0666 H2O + 0.0917461 L-Histidine + 0.281354 L-Isoleucine + 0.189029 Potassium + 0.436303 L-Leucine + 0.332324 L-Lysine + 0.148832 L-Methionine + 0.00840103 Magnesium + 0.000215957 5,10-Methylenetetrahydrofolate + 0.000669178 Mn2+ + 9.68419e-05 Menaquinol 8 + 0.00177318 Nicotinamide adenine dinucleotide + 0.000432883 Nicotinamide adenine dinucleotide phosphate + 0.179414 L-Phenylalanine + 0.214074 L-Proline + 0.000215957 Pyridoxal 5'-phosphate + 0.000215957 Riboflavin + 0.208977 L-Serine + 0.004201 Sulfate + 0.000215957 5,6,7,8-Tetrahydrofolate + 0.000215957 Thiamine diphosphate + 0.245675 L-Threonine + 0.0550478 L-Tryptophan + 0.133541 L-Tyrosine + 0.0968419 Undecaprenyl-diphospho-N-acetylmuramoyl-(N-acetylglucosamine)-L-ala-D-glu-meso-2,6-diaminopimeloyl-D-ala-D-ala + 0.139553 UTP + 0.409798 L-Valine + 0.000330231 Zinc => 52.2462 ADP + 52.2462 H+ + 52.242 Phosphate + 0.749462 Diphosphate